Ubiquinone and other terpenoid-quinone biosynthesis in Siansivirga zeaxanthinifaciens CC-SAMT-1
Subsystem of KBase model GCF_000941055.1, a genome-scale metabolic model of Siansivirga zeaxanthinifaciens CC-SAMT-1. It holds 15 reactions and 14 genes.
The model file names no subsystems; reactions are grouped by the subsystem or pathway that their identifiers have in BiGG, VMH, KEGG or MetaCyc, so a group may be only a fragment of its pathway.

1. L-Tyrosine:2-oxoglutarate aminotransferase (rxn00527_c0), EC 2.6.1.1, 2.6.1.5, 2.6.1.57
   2-Oxoglutarate + L-Tyrosine ⇌ L-Glutamate + p-hydroxyphenylpyruvate  (cytosol)
   Genes: (AW14_RS06030 and AW14_RS09300 and AW14_RS02185 and AW14_RS08255 and AW14_RS07960) or AW14_RS06030 or AW14_RS11670

2. Chorismate hydroxymutase (rxn01258_c0), EC 5.4.4.2, 5.4.99.6
   Chorismate ⇌ Isochorismate  (cytosol)
   Genes: AW14_RS12320 or AW14_RS12320

3. 2-succinyl-5-enolpyruvyl-6-hydroxy-3-cyclohexene-1-carboxylate synthase (rxn11702_c0), EC 2.2.1.9
   2-Oxoglutarate + H+ + Isochorismate → CO2 + 2-Succinyl-5-enolpyruvyl-6-hydroxy-3-cyclohexene-1-carboxylate  (cytosol)
   Genes: AW14_RS12315

4. 2-succinyl-6-hydroxy-2,4-cyclohexadiene-1-carboxylate synthase (rxn11703_c0), EC 4.2.99.20
   2-Succinyl-5-enolpyruvyl-6-hydroxy-3-cyclohexene-1-carboxylate → Pyruvate + SHCHC  (cytosol)

5. (1R,6R)-6-hydroxy-2-succinylcyclohexa-2,4-diene-1-carboxylate hydrolyase (2-succinylbenzoate-forming) (rxn02832_c0), EC 4.2.1.113
   SHCHC → H2O + Succinylbenzoate  (cytosol)
   Genes: AW14_RS11030

6. O-Succinylbenzoate:CoA ligase (AMP-forming) (rxn02831_c0), EC 6.2.1.26
   ATP + CoA + Succinylbenzoate → PPi + AMP + H+ + Succinylbenzoyl-CoA  (cytosol)
   Genes: AW14_RS11040

7. O-Succinylbenzoyl-CoA 1,4-dihydroxy-2-naphthoate-lyase (rxn02898_c0), EC 4.1.3.36
   Succinylbenzoyl-CoA → CoA + 1-4-Dihydroxy-2-naphthoate  (cytosol)
   Genes: AW14_RS11015

8. 4-(2-carboxyphenyl)-4-oxobutanoyl-CoA dehydratase (cyclizing) (rxn05024_c0), EC 4.1.3.36
   H+ + Succinylbenzoyl-CoA → H2O + 1,4-Dihydroxy-2-naphthoyl-CoA  (cytosol)
   Genes: AW14_RS11015

9. rxn03397_c0, EC 2.1.1.201
   S-Adenosyl-L-methionine + 2-Octaprenyl-6-methoxy-1,4-benzoquinone → S-Adenosyl-homocysteine + H+ + 2-Octaprenyl-3-methyl-6-methoxy-1,4-benzoquinone  (cytosol)

10. 2-Octaprenyl-3-methyl-6-methoxy-1,4-benzoquinone ,NADPH2:oxygen oxidoreductase (rxn04139_c0), EC 1.14.13.-
   NADPH + O2 + H+ + 2-Octaprenyl-3-methyl-6-methoxy-1,4-benzoquinone → H2O + NADP + 2-Octaprenyl-3-methyl-5-hydroxy-6-methoxy-1,4-benzoquinone  (cytosol)

11. 3-demethylubiquinone-9 3-o-methyltransferase (rxn11946_c0), EC 2.1.1.64
   S-Adenosyl-L-methionine + 2-Octaprenyl-3-methyl-5-hydroxy-6-methoxy-1,4-benzoquinone → S-Adenosyl-homocysteine + H+ + Ubiquinone-8  (cytosol)

12. all-trans-octaprenyl-diphosphate:4-hydroxybenzoate 3-octaprenyltransferase (rxn03893_c0), EC 2.5.1.-, 2.5.1.39
   4-Hydroxybenzoate + Farnesylfarnesylgeraniol → PPi + H+ + 3-Octaprenyl-4-hydroxybenzoate  (cytosol)

13. 3-octaprenyl-4-hydroxybenzoate carboxy-lyase (rxn03393_c0), EC 4.1.1.-
   H+ + 3-Octaprenyl-4-hydroxybenzoate → CO2 + 2-Octaprenylphenol  (cytosol)

14. rxn03394 (rxn03394_c0), EC 1.14.13.-
   NADPH + O2 + H+ + 2-Octaprenylphenol → H2O + NADP + 2-Octaprenyl-6-hydroxyphenol  (cytosol)
   Genes: AW14_RS13155 and AW14_RS13175 and AW14_RS13160

15. S-adenosyl-L-methionine:3-(all-trans-octaprenyl)benzene-1,2-diol 2-O-methyltransferase (rxn03395_c0), EC 2.1.1.222
   S-Adenosyl-L-methionine + 2-Octaprenyl-6-hydroxyphenol → S-Adenosyl-homocysteine + H+ + 2-Octaprenyl-6-methoxyphenol  (cytosol)